One subsystem of GCF_002393265.1 (allons42/eBiota), a genome-scale metabolic model of an organism or community that the file does not name: 6 reactions and 8 genes.
The model file names no subsystems; reactions are grouped by the subsystem or pathway that their identifiers have in BiGG, VMH, KEGG or MetaCyc, so a group may be only a fragment of its pathway.

1. Methylglyoxal synthase, EC 4.2.3.3
   Dihydroxyacetone phosphate → Methylglyoxal + Phosphate  (cytosol)
   Genes: WP_008376307.1 (can also be spontaneous)

2. Aldose reductase (methylglyoxal), EC 1.1.1.-
   H+ + Methylglyoxal + NADPH → Acetol + NADP+  (cytosol)
   Genes: WP_086291569.1 or WP_096741493.1 or WP_096742165.1

3. D-Lactaldehyde:NAD+ 1-oxidoreductase, EC 1.1.1.79
   H+ + Methylglyoxal + NADH → D-Lactaldehyde + NAD+  (cytosol)
   Genes: WP_096742781.1

4. Lacaldehyde reductase (R-propane-1,2-diol forming), EC 1.1.1.77
   H+ + D-Lactaldehyde + NADH ⇌ (R)-Propane-1,2-diol + NAD+  (cytosol)
   Genes: WP_096741533.1

5. Lactoylglutathione lyase, EC 4.4.1.5
   Reduced glutathione + Methylglyoxal → (R)-S-Lactoylglutathione  (cytosol)
   Genes: WP_005234340.1

6. Hydroxyacylglutathione hydrolase, EC 3.1.2.6
   H2O + (R)-S-Lactoylglutathione → Reduced glutathione + H+ + D-Lactate  (cytosol)
   Genes: WP_077453727.1

Genes: WP_086291569.1, WP_096741493.1, WP_096742165.1, WP_077453727.1, WP_096742781.1, WP_096741533.1, WP_005234340.1, WP_008376307.1

Subsystem: Methylglyoxal Metabolism